1284663.3 (emmamglass/PATHGENN): Aminobenzoate degradation
Organism: Lactiplantibacillus plantarum ZJ316
10 reactions and 8 genes.
The model file names no subsystems; reactions are grouped by the subsystem or pathway that their identifiers have in BiGG, VMH, KEGG or MetaCyc, so a group may be only a fragment of its pathway.
The model names genes by KEGG entries, such as lagg:B0E33_10030. These are probably homologs, not this organism's own genes.

1. Acylamide aminohydrolase, EC 3.5.1.4
   Benzamide + H2O -> Benzoate + NH3  (cytosol)
   Genes: lagg:B0E33_10030 or vei:Veis_0353

2. nitrosobenzene:NADP+ oxidoreductase, EC 1.7.1.-
   Nitrobenzol + NADPH + H+ <-> Nitrosobenzene + H2O + NADP  (cytosol)
   Genes: ag:AAK26512

3. hydroxylaminobenzene:NADP+ oxidoreductase, EC 1.7.1.-
   NADPH + H+ + Nitrosobenzene <-> N-Hydroxyarylamine + NADP  (cytosol)
   Genes: ag:AAK26512

4. Benzoyl phosphate phosphohydrolase, EC 3.6.1.7
   Benzoyl phosphate + H2O -> Phosphate + H+ + Benzoate  (cytosol)
   Genes: lpt:zj316_1554

5. (S)-2-Hydroxy-2-Phenylacetate:Acceptor 2-Oxidoreductase, EC 1.1.99.31
   (S)-Mandelate + FMN <-> Benzoylformate + FMNH2  (cytosol)
   Genes: bhm:D558_0941

6. 4-Nitrophenylphosphatase, EC 3.1.3.1, 3.1.3.2, 3.1.3.41
   4-Nitrophenyl phosphate + H2O <-> PNP + Phosphate  (cytosol)
   Genes: spx:SPG_1348 or lpj:JDM1_1873

7. vanillin:NAD oxidoreductase, EC 1.2.1.67
   Vanillin + H2O + NAD <-> Vanillate + NADH + 2 H+  (cytosol)
   Genes: pstg:E8M01_18255

8. rxn03592, EC 1.14.12.-
   NH3 + Protocatechuate -> O2 + 3 H+ + ABEE  (cytosol)

9. Phenylphosphate synthase, EC 2.7.9.-
   Phenol + H2O + ATP -> Phenylphosphate + Phosphate + AMP + 3 H+  (cytosol)

10. rxn03882, EC 6.4.1.-
   Phenylphosphate + H2O + CO2 -> Phosphate + H+ + 4-Hydroxybenzoate  (cytosol)

Genes: lagg:B0E33_10030, vei:Veis_0353, ag:AAK26512, lpt:zj316_1554, bhm:D558_0941, spx:SPG_1348, lpj:JDM1_1873, pstg:E8M01_18255